Path2Models BMID000000140395: Fatty acid elongation
Organism: Xylanimonas cellulosilytica (strain DSM 15894 / CECT 5975 / LMG 20990 / XIL07)
13 reactions and 10 genes.
The model assigns no subsystems; reactions are grouped by the KEGG pathway of their KEGG reaction, so a group may be only a fragment of its pathway. Arrows are two-way because the pipeline did not curate directions.

1. butanoyl-CoA:acetyl-CoA C-butanoyltransferase (MNXR343_i), EC 2.3.1.155, 2.3.1.16, 2.3.1.9
   CoA + 3-oxohexanoyl-CoA ⇌ acetyl-CoA(4-) + butanoyl-CoA  (intracellular)
   Genes: Xcel_2107 or Xcel_3073 or Xcel_3113 or Xcel_1892

2. Hexanoyl-CoA:acetyl-CoA C-acyltransferase (MNXR344_i), EC 2.3.1.155, 2.3.1.16, 2.3.1.9
   CoA + 3-oxooctanoyl-CoA ⇌ acetyl-CoA(4-) + hexanoyl-CoA  (intracellular)
   Genes: Xcel_1892

3. Octanoyl-CoA:acetyl-CoA C-acyltransferase (MNXR345_i), EC 2.3.1.155, 2.3.1.16, 2.3.1.9
   CoA + 3-oxodecanoyl-CoA ⇌ acetyl-CoA(4-) + octanoyl-CoA(4-)  (intracellular)
   Genes: Xcel_1892

4. Decanoyl-CoA:acetyl-CoA C-acyltransferase (MNXR346_i), EC 2.3.1.155, 2.3.1.16, 2.3.1.9
   CoA + 3-oxolauroyl-CoA ⇌ acetyl-CoA(4-) + decanoyl-CoA  (intracellular)
   Genes: Xcel_1892

5. Lauroyl-CoA:acetyl-CoA C-acyltransferase (MNXR347_i), EC 2.3.1.155, 2.3.1.16, 2.3.1.9
   CoA + 3-oxotetradecanoyl-CoA ⇌ acetyl-CoA(4-) + lauroyl-CoA(4-)  (intracellular)
   Genes: Xcel_1892

6. myristoyl-CoA:acetylCoA C-myristoyltransferase (MNXR348_i), EC 2.3.1.155, 2.3.1.16, 2.3.1.9
   CoA + 3-oxopalmitoyl-CoA(4-) ⇌ acetyl-CoA(4-) + myristoyl-CoA(4-)  (intracellular)
   Genes: Xcel_1892

7. trans-Tetradec-2-enoyl-CoA reductase (MNXR15513_i), EC 1.3.1.38, 1.3.1.8
   H(+) + NADPH + trans-tetradec-2-enoyl-CoA ⇌ myristoyl-CoA(4-) + NADP(+)  (intracellular)
   Genes: Xcel_3111

8. hexadecanoyl-CoA:NADP+ trans-2-oxidoreductase (MNXR14765_i), EC 1.3.1.38, 1.3.1.8
   H(+) + (E)-hexadec-2-enoyl-CoA + NADPH ⇌ NADP(+) + palmitoyl-CoA  (intracellular)
   Genes: Xcel_3111

9. trans-Dodec-2-enoyl-CoA reductase (MNXR15466_i), EC 1.3.1.38, 1.3.1.8
   H(+) + NADPH + trans-dodec-2-enoyl-CoA(4-) ⇌ lauroyl-CoA(4-) + NADP(+)  (intracellular)
   Genes: Xcel_3111

10. trans-Dec-2-enoyl-CoA reductase (MNXR15771_i), EC 1.3.1.38, 1.3.1.8
   H(+) + trans-dec-2-enoyl-CoA + NADPH ⇌ decanoyl-CoA + NADP(+)  (intracellular)
   Genes: Xcel_3111

11. trans-Oct-2-enoyl-CoA reductase (MNXR11079_i), EC 1.3.1.38, 1.3.1.8
   H(+) + NADPH + trans-oct-2-enoyl-CoA ⇌ octanoyl-CoA(4-) + NADP(+)  (intracellular)
   Genes: Xcel_3111

12. trans-Hex-2-enoyl-CoA reductase (MNXR11078_i), EC 1.3.1.38, 1.3.1.8
   H(+) + NADPH + trans-hex-2-enoyl-CoA ⇌ NADP(+) + hexanoyl-CoA  (intracellular)
   Genes: Xcel_3111

13. Palmitoyl-CoA hydrolase (MNXR1988_i), EC 3.1.2.2, 3.1.2.22
   H2O + palmitoyl-CoA ⇌ H(+) + palmitate + CoA  (intracellular)
   Genes: Xcel_0306 or Xcel_1097 or Xcel_1122 or Xcel_1973 or Xcel_2003

Genes: Xcel_2107, Xcel_3073, Xcel_3113, Xcel_1892, Xcel_0306, Xcel_1097, Xcel_1122, Xcel_1973, Xcel_2003, Xcel_3111